Glycerolipid metabolism in Mus musculus
Subsystem of Path2Models BMID000000141688, a genome-scale metabolic model of Mus musculus. It holds 18 reactions and 112 genes.
The model assigns no subsystems; reactions are grouped by the KEGG pathway of their KEGG reaction, so a group may be only a fragment of its pathway. Arrows are two-way because the pipeline did not curate directions.

- H(+) + 3-phospho-D-glycerate + ADP <-> D-glycerate + ATP in the intracellular. ATP:(R)-glycerate 3-phosphotransferase (EC 2.7.1.31), encoded by Glyctk or MetaCyc_MGI_2444085_MONOMER.
- H2O + D-glyceraldehyde + NAD(+) <-> 2 H(+) + NADH(2-) + D-glycerate in the intracellular. D-Glyceraldehyde:NAD+ oxidoreductase (EC 1.2.1.3), encoded by Aldh7a1 or Aldh2 or Aldh3a2 or Aldh9a1 or Aldh1b1 or MetaCyc_MGI_1347050_MONOMER or MetaCyc_MGI_108186_MONOMER or MetaCyc_MGI_1353452_MONOMER or MetaCyc_MGI_99600_MONOMER or MetaCyc_MGI_1861622_MONOMER.
- H(+) + NADH(2-) + D-glyceraldehyde <-> NAD(+) + alditol in the intracellular. Glycerol:NAD+ oxidoreductase (EC 1.1.1.1, 1.1.1.2, 1.1.1.21, 1.1.1.6, 1.1.1.72), encoded by Akr1b1 or Akr1b7 or Akr1b8 or Akr1b10.
- H2O + a monoacylglycerol <-> H(+) + fatty acid anion + alditol in the intracellular. 1-acylglycerol acylhydrolase (EC 3.1.1.23, 3.1.1.79), encoded by Mgll or MetaCyc_MGI_1923442_MONOMER or MetaCyc_MGI_1346042_MONOMER or MetaCyc_MGI_96790_MONOMER.
- H2O + a triacylglycerol <-> H(+) + 1,2-diacyl-sn-glycerol + fatty acid anion in the intracellular. triacylglycerol acylhydrolase (EC 3.1.1.3, 3.1.1.34, 3.1.1.79), encoded by Pnpla3 or Cel or Lipc or Lipg or Pnliprp1 or Pnliprp2 or Pnpla2 or Lipf or Pnlip or Dgat1 or Dgat2 or MetaCyc_MGI_2442032_MONOMER or MetaCyc_MGI_2677061_MONOMER or MetaCyc_MGI_96820_MONOMER or MetaCyc_MGI_96790_MONOMER or MetaCyc_MGI_1914103_MONOMER or MetaCyc_MGI_2147592_MONOMER or MetaCyc_MGI_1914967_MONOMER or MetaCyc_MGI_2679259_MONOMER or MetaCyc_MGI_97723_MONOMER or MetaCyc_MGI_1336202_MONOMER or MetaCyc_MGI_1341803_MONOMER or MetaCyc_MGI_2151796_MONOMER or MetaCyc_MGI_96216_MONOMER or MetaCyc_MGI_88374_MONOMER.
- CoA + a triacylglycerol <-> acyl-CoA + 1,2-diacyl-sn-glycerol in the intracellular. acyl-CoA:1,2-diacyl-sn-glycerol O-acyltransferase (EC 2.3.1.20), encoded by Dgat1 or Dgat2 or Pnpla3 or Cel or Lipc or Lipg or Pnliprp1 or Pnliprp2 or Pnpla2 or Lipf or Pnlip or MetaCyc_MGI_1333825_MONOMER or MetaCyc_MGI_1915050_MONOMER.
- 1,2-diacyl-sn-glycerol + phosphate <-> a 1,2-diacylglycerol-3-phosphate + H2O in the intracellular. 1,2-diacyl-sn-glycerol 3-phosphate phosphohydrolase (EC 3.1.3.4, 3.1.3.81), encoded by 101056416 or Lpin1 or Plpp1 or Plpp2 or Lpin2 or Lpin3 or Plpp3 or Dgkz or Dgkg or Dgkq or Dgka or Dgkb or Dgkd or Dgki or Dgkh or Dgke or MetaCyc_MGI_2384575_MONOMER or MetaCyc_MGI_2388640_MONOMER or MetaCyc_MGI_106530_MONOMER or MetaCyc_MGI_108412_MONOMER or MetaCyc_MGI_1354945_MONOMER or MetaCyc_MGI_1915166_MONOMER.
- a 1,2-diacylglycerol-3-phosphate + CoA <-> 1-acyl-sn-glycerol 3-phosphate + acyl-CoA in the intracellular. acyl-CoA:1-acyl-sn-glycerol-3-phosphate 2-O-acyltransferase (EC 2.3.1.51), encoded by Mboat1 or Lclat1 or Agpat3 or Agpat1 or Mboat2 or Agpat2 or Agpat4 or MetaCyc_MGI_2684937_MONOMER or MetaCyc_MGI_3603816_MONOMER or MetaCyc_MGI_1932075_MONOMER or MetaCyc_MGI_1915512_MONOMER or MetaCyc_MGI_1336186_MONOMER or MetaCyc_MGI_1196345_MONOMER or MetaCyc_MGI_2142716_MONOMER or MetaCyc_MGI_1914762_MONOMER or MetaCyc_MGI_2138993_MONOMER.
- H(+) + 1-acyl-sn-glycerol 3-phosphate + ADP <-> a monoacylglycerol + ATP in the intracellular. ATP:acylglycerol 3-phosphotransferase (EC 2.7.1.94), encoded by Agk or MetaCyc_MGI_1917173_MONOMER.
- H2O + 1,2-diacyl-sn-glycerol <-> H(+) + a monoacylglycerol + fatty acid anion in the intracellular. 1,2-diacyl-sn-glycerol acylhydrolase (EC 3.1.1.-, 3.1.1.3, 3.1.1.79), encoded by Pnpla3 or Cel or Lipc or Lipg or Pnliprp1 or Pnliprp2 or Pnpla2 or Lipf or Pnlip or MetaCyc_MGI_96790_MONOMER.
- a triacylglycerol <-> fatty acid anion + alditol in the intracellular. Glycerol acylhydrolase (EC 3.1.1.34), encoded by Lpl.
- H(+) + sn-glycerol 3-phosphate(2-) + ADP <-> ATP + alditol in the intracellular. ATP:glycerol 3-phosphotransferase (EC 2.7.1.30), encoded by Gk2 or Gk or MetaCyc_MGI_891990_MONOMER or MetaCyc_MGI_2443336_MONOMER or MetaCyc_MGI_1329027_MONOMER or MetaCyc_MGI_106594_MONOMER.
- H(+) + D-glyceraldehyde + NADPH <-> NADP(+) + alditol in the intracellular. Glycerol:NADP+ oxidoreductase (EC 1.1.1.1, 1.1.1.2, 1.1.1.21, 1.1.1.72), encoded by Akr1b1 or Akr1b7 or Akr1b8 or Akr1b10 or Akr1a1.
- H2O + sn-glycerol 3-phosphate(2-) <-> alditol + phosphate in the intracellular. sn-glycerol-3-phosphate phosphohydrolase (EC 3.1.3.21), encoded by Gk2 or Gk.
- CoA + 1-acyl-sn-glycerol 3-phosphate <-> acyl-CoA + sn-glycerol 3-phosphate(2-) in the intracellular. acyl-CoA:sn-glycerol-3-phosphate 1-O-acyltransferase (EC 2.3.1.15), encoded by Gpat4 or Gpam or Gpat2 or Gpat3 or MetaCyc_MGI_2684962_MONOMER or MetaCyc_MGI_109162_MONOMER.
- H(+) + a 1,2-diacylglycerol-3-phosphate + ADP <-> ATP + 1,2-diacyl-sn-glycerol in the intracellular. ATP:1,2-diacylglycerol 3-phosphotransferase (EC 2.7.1.107), encoded by Dgkz or Dgkg or Dgkq or Dgka or Dgkb or Dgkd or Dgki or Dgkh or Dgke or 101056416 or Lpin1 or Plpp1 or Plpp2 or Lpin2 or Lpin3 or Plpp3 or MetaCyc_MGI_2444188_MONOMER or MetaCyc_MGI_2443430_MONOMER or MetaCyc_MGI_2138334_MONOMER or MetaCyc_MGI_105060_MONOMER or MetaCyc_MGI_2442474_MONOMER or MetaCyc_MGI_1889276_MONOMER or MetaCyc_MGI_102952_MONOMER or MetaCyc_MGI_1917173_MONOMER or MetaCyc_MGI_102918_MONOMER or MetaCyc_MGI_1278339_MONOMER.
- H(+) + ADP + glycerone phosphate <-> ATP + glycerone in the intracellular. ATP:glycerone phosphotransferase (EC 2.7.1.29), encoded by Tkfc or MetaCyc_MGI_2385084_MONOMER.
- 3-[alpha-D-galactosyl-(1->6)-beta-D-galactosyl]-1,2-diacyl-sn-glycerol + H2O <-> D-galactopyranose + 1,2-diacyl-3-beta-D-galactosyl-sn-glycerol in the intracellular. Digalactosyl-diacylglycerol galactohydrolase (EC 3.2.1.22), encoded by Gla.

Genes: Glyctk, MetaCyc_MGI_2444085_MONOMER, Pnpla3, Cel, Lipc, Lipg, Pnliprp1, Pnliprp2, Pnpla2, Lipf, Pnlip, Dgat1, Dgat2, MetaCyc_MGI_2442032_MONOMER, MetaCyc_MGI_2677061_MONOMER, MetaCyc_MGI_96820_MONOMER, MetaCyc_MGI_96790_MONOMER, MetaCyc_MGI_1914103_MONOMER, MetaCyc_MGI_2147592_MONOMER, MetaCyc_MGI_1914967_MONOMER, MetaCyc_MGI_2679259_MONOMER, MetaCyc_MGI_97723_MONOMER, MetaCyc_MGI_1336202_MONOMER, MetaCyc_MGI_1341803_MONOMER, MetaCyc_MGI_2151796_MONOMER, MetaCyc_MGI_96216_MONOMER, MetaCyc_MGI_88374_MONOMER, MetaCyc_MGI_1333825_MONOMER, MetaCyc_MGI_1915050_MONOMER, 101056416, Lpin1, Plpp1, Plpp2, Lpin2, Lpin3, Plpp3, Dgkz, Dgkg, Dgkq, Dgka, Dgkb, Dgkd, Dgki, Dgkh, Dgke, MetaCyc_MGI_2384575_MONOMER, MetaCyc_MGI_2388640_MONOMER, MetaCyc_MGI_106530_MONOMER, MetaCyc_MGI_108412_MONOMER, MetaCyc_MGI_1354945_MONOMER, MetaCyc_MGI_1915166_MONOMER, Mboat1, Lclat1, Agpat3, Agpat1, Mboat2, Agpat2, Agpat4, MetaCyc_MGI_2684937_MONOMER, MetaCyc_MGI_3603816_MONOMER, MetaCyc_MGI_1932075_MONOMER, MetaCyc_MGI_1915512_MONOMER, MetaCyc_MGI_1336186_MONOMER, MetaCyc_MGI_1196345_MONOMER, MetaCyc_MGI_2142716_MONOMER, MetaCyc_MGI_1914762_MONOMER, MetaCyc_MGI_2138993_MONOMER, Agk, MetaCyc_MGI_1917173_MONOMER, Mgll, MetaCyc_MGI_1923442_MONOMER, MetaCyc_MGI_1346042_MONOMER, Gpat4, Gpam, Gpat2, Gpat3, MetaCyc_MGI_2684962_MONOMER, MetaCyc_MGI_109162_MONOMER, Tkfc, MetaCyc_MGI_2385084_MONOMER, Gk2, Gk, MetaCyc_MGI_891990_MONOMER, MetaCyc_MGI_2443336_MONOMER, MetaCyc_MGI_1329027_MONOMER, MetaCyc_MGI_106594_MONOMER, Akr1b1, Akr1b7, Akr1b8, Akr1b10, Akr1a1, Aldh7a1, Aldh2, Aldh3a2, Aldh9a1, Aldh1b1, MetaCyc_MGI_1347050_MONOMER, MetaCyc_MGI_108186_MONOMER, MetaCyc_MGI_1353452_MONOMER, MetaCyc_MGI_99600_MONOMER, MetaCyc_MGI_1861622_MONOMER, Lpl, Gla, MetaCyc_MGI_2444188_MONOMER, MetaCyc_MGI_2443430_MONOMER, MetaCyc_MGI_2138334_MONOMER, MetaCyc_MGI_105060_MONOMER, MetaCyc_MGI_2442474_MONOMER, MetaCyc_MGI_1889276_MONOMER, MetaCyc_MGI_102952_MONOMER, MetaCyc_MGI_102918_MONOMER, MetaCyc_MGI_1278339_MONOMER